One subsystem of AGORA2 Ruminococcaceae nov ERR2221393, a genome-scale metabolic model of Ruminococcaceae nov ERR2221393, version 2.01: 10 reactions and 16 genes.

1. Carbamoyl-Phosphate Synthase (Glutamine-Hydrolysing), EC 6.3.5.5
   2 ATP + L-glutamine + Water + Bicarbonate => 2 ADP + Carbamoyl phosphate + L-glutamate + 2 proton + hydrogenphosphate  (cytosol)
   Genes: ERR2221393.contigs.RAST.CDS.1328 and ERR2221393.contigs.RAST.CDS.1329

2. aspartate carbamoyltransferase, EC 2.1.3.2
   L-aspartate + Carbamoyl phosphate => N-Carbamoyl-L-aspartate + proton + hydrogenphosphate  (cytosol)
   Genes: ERR2221393.contigs.RAST.CDS.2215

3. Dihydroorotase, EC 3.5.2.3
   (S)-dihydroorotate + Water <=> N-Carbamoyl-L-aspartate + proton  (cytosol)
   Genes: ERR2221393.contigs.RAST.CDS.2446

4. CTP Synthase (Glutamine), EC 6.3.4.2
   ATP + L-glutamine + Water + UTP => ADP + CTP + L-glutamate + 2 proton + hydrogenphosphate  (cytosol)
   Genes: ERR2221393.contigs.RAST.CDS.1318

5. dihydoorotic acid dehydrogenase (quinone8), EC 1.3.5.2
   (S)-dihydroorotate + Ubiquinone-8 => Orotate + Ubiquinol-8  (cytosol)
   Genes: ERR2221393.contigs.RAST.CDS.2443 and ERR2221393.contigs.RAST.CDS.2444

6. Orotidine-5-phosphate pyrophosphate phosphoribosyltransferase, EC 2.4.2.10
   Orotate + 5-Phospho-alpha-D-ribose 1-diphosphate => Orotidine 5-phosphate + Diphosphate  (cytosol)
   Genes: ERR2221393.contigs.RAST.CDS.2207

7. Orotidine-5-Phosphate Decarboxylase, EC 4.1.1.23
   proton + Orotidine 5-phosphate => Carbon dioxide + UMP  (cytosol)
   Genes: ERR2221393.contigs.RAST.CDS.2445

8. dihydroorotic acid (menaquinone-8), EC 1.3.5.2
   (S)-dihydroorotate + Menaquinone 8 => Menaquinol 8 + Orotate  (cytosol)
   Genes: ERR2221393.contigs.RAST.CDS.2443 and ERR2221393.contigs.RAST.CDS.2444

9. thymidine kinase GTPThymidine, EC 2.7.1.21
   GTP + Thymidine => dTMP + GDP + proton  (cytosol)

10. yUMP synthetase, EC 4.2.1.70
   alpha-D-Ribose 5-phosphate + uracil <=> Water + Pseudouridine 5-phosphate  (cytosol)
   Genes: (ERR2221393.contigs.RAST.CDS.1093 and ERR2221393.contigs.RAST.CDS.988) or unknown genes and ERR2221393.contigs.RAST.CDS.1052 and ERR2221393.contigs.RAST.CDS.2359 and (ERR2221393.contigs.RAST.CDS.843 or ERR2221393.contigs.RAST.CDS.945) and ERR2221393.contigs.RAST.CDS.624)

Subsystem: Pyrimidine synthesis